One subsystem of 1196167.3 (emmamglass/PATHGENN), a genome-scale metabolic model of Listeria monocytogenes serotype 1/2a str. 10-4754: 4 reactions and 7 genes.
The model file names no subsystems; reactions are grouped by the subsystem or pathway that their identifiers have in BiGG, VMH, KEGG or MetaCyc, so a group may be only a fragment of its pathway.
Gene identifiers with a prefix, such as rrs:RoseRS_2559, appear to be sequence matches in KEGG and can belong to other species.

1. ALAR, EC 5.1.1.1
   L-Alanine <-> D-Alanine  (cytosol)
   Genes: rrs:RoseRS_2559 or lmos:LMOSLCC7179_0864

2. ALAALAr, EC 6.3.2.4
   2 D-Alanine + ATP -> Ala-Ala + ADP + Phosphate + H+  (cytosol)
   Genes: emt:CPZ25_010890 or lmo:lmo0855

3. D-Alanine Aminotransferase, EC 2.6.1.21
   2-Oxoglutarate + D-Alanine <-> Pyruvate + D-Glutamate  (cytosol)
   Genes: lmn:LM5578_1766

4. D-Alanine:poly(ribitol phosphate) ligase (AMP-forming), EC 6.1.1.13
   (Ribitol phosphate)n + ATP + D-Alanine <-> O-D-Alanyl-poly(ribitol phosphate) + PPi + AMP + H+  (cytosol)
   Genes: lmo:lmo0972 or lmt:LMRG_02073

Subsystem: D-Alanine metabolism